Pathway: Riboflavin metabolism - Pantoea sp. MT58
KEGG pathway pamt00740
Organism: Pantoea sp. MT58 (Prokaryotes > Bacteria > Enterobacteria > Pantoea)
Genes are placed on KEGG's reference pathway by orthology. The organism may not use every step.
Only part of this genome's gene assignments is listed here.
Class: Metabolism > Metabolism of cofactors and vitamins

## Riboflavin biosynthesis, plants and bacteria, GTP => riboflavin/FMN/FAD (module M00125, complete in this genome)
1. GTP => 2,5-Diamino-6-(5-phospho-D-ribosylamino)pyrimidin-4(3H)-one. GTP + 4 H2O <=> Formate + 2,5-Diamino-6-(5-phospho-D-ribosylamino)pyrimidin-4(3H)-one + 2 Orthophosphate (R00425, EC 3.5.4.25). Catalysed by GTP cyclohydrolase II: ribA (IAI47_09255).
2. 2,5-Diamino-6-(5-phospho-D-ribosylamino)pyrimidin-4(3H)-one => 5-Amino-6-(5'-phosphoribosylamino)uracil. 2,5-Diamino-6-(5-phospho-D-ribosylamino)pyrimidin-4(3H)-one + H2O <=> 5-Amino-6-(5'-phosphoribosylamino)uracil + Ammonia (R03459, EC 3.5.4.26). Catalysed by diaminohydroxyphosphoribosylaminopyrimidine deaminase / 5-amino-6-(5-phosphoribosylamino)uracil reductase: ribD (IAI47_14770).
3. 5-Amino-6-(5'-phosphoribosylamino)uracil => 5-Amino-6-(5'-phospho-D-ribitylamino)uracil. 5-Amino-6-(5'-phospho-D-ribitylamino)uracil + NADP+ <=> 5-Amino-6-(5'-phosphoribosylamino)uracil + NADPH + H+ (R03458, EC 1.1.1.193). Catalysed by diaminohydroxyphosphoribosylaminopyrimidine deaminase / 5-amino-6-(5-phosphoribosylamino)uracil reductase: ribD.
4. 5-Amino-6-(5'-phospho-D-ribitylamino)uracil => 5-Amino-6-(1-D-ribitylamino)uracil. 5-Amino-6-(5'-phospho-D-ribitylamino)uracil + H2O <=> 5-Amino-6-(1-D-ribitylamino)uracil + Orthophosphate (R07280, EC 3.1.3.104). Catalysed by FMN hydrolase / 5-amino-6-(5-phospho-D-ribitylamino)uracil phosphatase: yigB (IAI47_18395).
5. New starting compound: D-Ribulose 5-phosphate => L-3,4-Dihydroxybutan-2-one 4-phosphate. D-Ribulose 5-phosphate <=> L-3,4-Dihydroxybutan-2-one 4-phosphate + Formate (R07281, EC 4.1.99.12). Catalysed by 3,4-dihydroxy 2-butanone 4-phosphate synthase: ribB (IAI47_03115).
6. 5-Amino-6-(1-D-ribitylamino)uracil + L-3,4-Dihydroxybutan-2-one 4-phosphate => 6,7-Dimethyl-8-(D-ribityl)lumazine. Reaction R04457.
7. 6,7-Dimethyl-8-(D-ribityl)lumazine => Riboflavin. Reaction R00066.
8. Riboflavin => FMN. Reaction R00549.
9. FMN => FAD. Reaction R00161.

## Further reactions
* FMN => Riboflavin. FMN + H2O <=> Riboflavin + Orthophosphate (R00548, EC 3.1.3.102). Catalysed by FMN hydrolase / 5-amino-6-(5-phospho-D-ribitylamino)uracil phosphatase: yigB.
* Riboflavin => Reduced riboflavin. Reduced riboflavin + NADP+ <=> Riboflavin + NADPH + H+ (R05707, EC 1.5.1.41). Catalysed by NAD(P)H-flavin reductase: fre (IAI47_18240).
* FMN => Reduced FMN. Reduced FMN + NAD+ <=> FMN + NADH + H+ (R05705, EC 1.5.1.39, 1.5.1.41). Catalysed by NAD(P)H-flavin reductase: fre; FMN reductase [NAD(P)H]: IAI47_19540.
* FMN => Reduced FMN. Reduced FMN + NADP+ <=> FMN + NADPH + H+ (R05706, EC 1.5.1.38, 1.5.1.39). Catalysed by FMN reductase: ssuE (IAI47_12720); FMN reductase [NAD(P)H]: IAI47_19540.
* Riboflavin => Reduced riboflavin. Reduced riboflavin + NAD+ <=> Riboflavin + NADH + H+ (R09750, EC 1.5.1.41). Catalysed by NAD(P)H-flavin reductase: fre.
* Prenol => Dimethylallyl phosphate. Prenol + ATP <=> Dimethylallyl phosphate + ADP (R12897, EC 2.7.1.-). Catalysed by hydroxyethylthiazole kinase: thiM (IAI47_06805).

## Modules complete in this genome
* Riboflavin biosynthesis, plants and bacteria, GTP => riboflavin/FMN/FAD (M00125)
